Cardiolipin Biosynthesis CL(16:1(9Z)/16:1(9Z)/18:1(9Z)/14:0) (SMP0671867)

Organism: Escherichia coli DORA_B_14
Category: Metabolite Pathway / Metabolic
Propagated by homology from SMP0641480

Description:
Phospholipids are membrane components in E. coli. The major phospholipids of E. coli are phosphatidylethanolamine, phosphatidylglycerol, and cardiolipin. All phospholipids contain sn-glycerol-3-phosphate esterified with fatty acids at the sn-1 and sn-2 positions. The reaction starts from a glycerone phosphate (dihydroxyacetone phosphate) produced in glycolysis. The glycerone phosphate is transformed into an sn-glycerol 3-phosphate (glycerol 3 phosphate) by NADPH-driven glycerol-3-phosphate dehydrogenase. sn-Glycerol 3-phosphate is transformed to a 1-acyl-sn-glycerol 3-phosphate (lysophosphatidic acid). This can be achieved by an sn-glycerol-3-phosphate acyltransferase that interacts either with a long-chain acyl-CoA or with an acyl-[acp]. The 1-acyl-sn-glycerol 3-phosphate is transformed into a 1,2-diacyl-sn-glycerol 3-phosphate (phosphatidic acid) through a 1-acylglycerol-3-phosphate O-acyltransferase. This compound is then converted into a CPD-diacylglycerol through a CTP phosphatidate cytididyltransferase. CPD-diacylglycerol can be transformed either into an L-1-phosphatidylserine or an L-1-phosphatidylglycerol-phosphate through a phosphatidylserine synthase or a phosphatidylglycerophosphate synthase, respectively. The L-1-phosphatidylserine transforms into L-1-phosphatidylethanolamine through a phosphatidylserine decarboxylase. On the other hand, L-1-phosphatidylglycerol-phosphate gets transformed into an L-1-phosphatidyl-glycerol through a phosphatidylglycerophosphatase. These 2 products combine to produce a cardiolipin and an ethanolamine. The L-1 phosphatidyl-glycerol can also interact with cardiolipin synthase resulting in a glycerol and a cardiolipin.

References:
PMID 8041620, PMID 9278503, PMID 16738553, PMID 10074094, PMID 6251087, PMID 6997313, PMID 1557036, PMID 2995358, PMID 2002065, PMID 9205837, PMID 3042771, PMID 7610040, PMID 2846511, PMID 8940025, PMID 9097039, PMID 2846510, PMID 8905232